# Benzoate degradation - Halorubrum sp. BOL3-1
KEGG pathway halb00362
Organism: Halorubrum sp. BOL3-1 (Prokaryotes > Archaea > Methanobacteriota > Halorubrum)
Projected from a reference pathway through KEGG orthologs, so not all of it need apply to this organism.
Class: Metabolism > Xenobiotics biodegradation and metabolism

Reactions:
  2-Oxo-2,3-dihydrofuran-5-acetate => 3-Oxoadipate. 2-Oxo-2,3-dihydrofuran-5-acetate + H2O <=> 3-Oxoadipate (R02991, EC 3.1.1.24). Catalysed by 3-oxoadipate enol-lactonase: EKH57_07710.
  3-Oxoadipyl-CoA => Succinyl-CoA + Acetyl-CoA. Succinyl-CoA + Acetyl-CoA <=> CoA + 3-Oxoadipyl-CoA (R00829, EC 2.3.1.16). Catalysed by acetyl-CoA acyltransferase: EKH57_01720.
  3-Oxopimeloyl-CoA => Glutaryl-CoA. 3-Oxopimeloyl-CoA + CoA <=> Glutaryl-CoA + Acetyl-CoA (R05586, EC 2.3.1.16). Catalysed by acetyl-CoA acyltransferase: EKH57_01720.
  Glutaryl-CoA => Crotonoyl-CoA. Glutaryl-CoA + Electron-transferring flavoprotein <=> Crotonoyl-CoA + Reduced electron-transferring flavoprotein + CO2 (R02488, EC 1.3.8.6). Catalysed by glutaryl-CoA dehydrogenase: EKH57_01915.
  (S)-3-Hydroxybutanoyl-CoA => Acetoacetyl-CoA. (S)-3-Hydroxybutanoyl-CoA + NADP+ <=> Acetoacetyl-CoA + NADPH + H+ (R01976, EC 1.1.1.157). Catalysed by 3-hydroxybutyryl-CoA dehydrogenase: EKH57_12875.
  Acetoacetyl-CoA => Acetyl-CoA. 2 Acetyl-CoA <=> CoA + Acetoacetyl-CoA (R00238, EC 2.3.1.16, 2.3.1.9). Catalysed by acetyl-CoA C-acetyltransferase: EKH57_08210, EKH57_04535; acetyl-CoA acyltransferase: EKH57_01720.
